Pathway: Metabolic pathways - Salmonella enterica subsp. enterica serovar Tennessee (part 3 of 10)
KEGG pathway senc01100
Organism: Salmonella enterica subsp. enterica serovar Tennessee (Prokaryotes > Bacteria > Enterobacteria > Salmonella)
The steps and any description are KEGG's general ones. This genome's genes are matched to them by orthology.

[Riboflavin biosynthesis, plants and bacteria, GTP => riboflavin/FMN/FAD (module M00125, complete in this genome)]
(3) 5-Amino-6-(5'-phosphoribosylamino)uracil <=> 5-Amino-6-(5'-phospho-D-ribitylamino)uracil. 5-Amino-6-(5'-phospho-D-ribitylamino)uracil + NADP+ <=> 5-Amino-6-(5'-phosphoribosylamino)uracil + NADPH + H+ (R03458, EC 1.1.1.193). Catalysed by diaminohydroxyphosphoribosylaminopyrimidine deaminase / 5-amino-6-(5-phosphoribosylamino)uracil reductase: ribD.
(4) 5-Amino-6-(5'-phospho-D-ribitylamino)uracil <=> 5-Amino-6-(1-D-ribitylamino)uracil. 5-Amino-6-(5'-phospho-D-ribitylamino)uracil + H2O <=> 5-Amino-6-(1-D-ribitylamino)uracil + Orthophosphate (R07280, EC 3.1.3.104). Catalysed by FMN hydrolase / 5-amino-6-(5-phospho-D-ribitylamino)uracil phosphatase: SEET0819_11270; FMN hydrolase / 5-amino-6-(5-phospho-D-ribitylamino)uracil phosphatase: SEET0819_03590.
(5) New starting compound: D-Ribulose 5-phosphate <=> L-3,4-Dihydroxybutan-2-one 4-phosphate. D-Ribulose 5-phosphate <=> L-3,4-Dihydroxybutan-2-one 4-phosphate + Formate (R07281, EC 4.1.99.12). Catalysed by 3,4-dihydroxy 2-butanone 4-phosphate synthase: ribB (SEET0819_22985).
(6) 5-Amino-6-(1-D-ribitylamino)uracil + L-3,4-Dihydroxybutan-2-one 4-phosphate <=> 6,7-Dimethyl-8-(D-ribityl)lumazine. 5-Amino-6-(1-D-ribitylamino)uracil + L-3,4-Dihydroxybutan-2-one 4-phosphate <=> 6,7-Dimethyl-8-(D-ribityl)lumazine + 2 H2O + Orthophosphate (R04457, EC 2.5.1.78). Catalysed by 6,7-dimethyl-8-ribityllumazine synthase: ribH (SEET0819_09040).
(7) 6,7-Dimethyl-8-(D-ribityl)lumazine <=> Riboflavin. 2 6,7-Dimethyl-8-(D-ribityl)lumazine <=> Riboflavin + 5-Amino-6-(1-D-ribitylamino)uracil (R00066, EC 2.5.1.9). Catalysed by riboflavin synthase: SEET0819_13785.
(8) Riboflavin <=> FMN. ATP + Riboflavin <=> ADP + FMN (R00549, EC 2.7.1.26). Catalysed by riboflavin kinase / FMN adenylyltransferase: SEET0819_07120.
(9) FMN <=> FAD. ATP + FMN <=> Diphosphate + FAD (R00161, EC 2.7.7.2). Catalysed by riboflavin kinase / FMN adenylyltransferase: SEET0819_07120.

[Menaquinone biosynthesis, chorismate (+ polyprenyl-PP) => menaquinol (module M00116, complete in this genome)]
(1) Chorismate <=> Isochorismate (R01717, EC 5.4.4.2). Catalysed by isochorismate synthase: SEET0819_09940; menaquinone-specific isochorismate synthase: SEET0819_18640.
(2) Isochorismate <=> 2-Succinyl-5-enolpyruvyl-6-hydroxy-3-cyclohexene-1-carboxylate. Isochorismate + 2-Oxoglutarate <=> 2-Succinyl-5-enolpyruvyl-6-hydroxy-3-cyclohexene-1-carboxylate + CO2 (R08165, EC 2.2.1.9). Catalysed by 2-succinyl-5-enolpyruvyl-6-hydroxy-3-cyclohexene-1-carboxylate synthase: SEET0819_18635.
(3) 2-Succinyl-5-enolpyruvyl-6-hydroxy-3-cyclohexene-1-carboxylate <=> (1R,6R)-6-Hydroxy-2-succinylcyclohexa-2,4-diene-1-carboxylate. 2-Succinyl-5-enolpyruvyl-6-hydroxy-3-cyclohexene-1-carboxylate <=> (1R,6R)-6-Hydroxy-2-succinylcyclohexa-2,4-diene-1-carboxylate + Pyruvate (R08166, EC 4.2.99.20). Catalysed by 2-succinyl-6-hydroxy-2,4-cyclohexadiene-1-carboxylate synthase: SEET0819_18630.
(4) (1R,6R)-6-Hydroxy-2-succinylcyclohexa-2,4-diene-1-carboxylate <=> 2-Succinylbenzoate. 2-Succinylbenzoate + H2O <=> (1R,6R)-6-Hydroxy-2-succinylcyclohexa-2,4-diene-1-carboxylate (R04031, EC 4.2.1.113). Catalysed by o-succinylbenzoate synthase: SEET0819_18620.
(5) 2-Succinylbenzoate <=> 2-Succinylbenzoyl-CoA. ATP + 2-Succinylbenzoate + CoA <=> AMP + Diphosphate + 2-Succinylbenzoyl-CoA (R04030, EC 6.2.1.26). Catalysed by o-succinylbenzoate---CoA ligase: SEET0819_18615.
(6) 2-Succinylbenzoyl-CoA <=> 1,4-Dihydroxy-2-naphthoyl-CoA. 2-Succinylbenzoyl-CoA <=> 1,4-Dihydroxy-2-naphthoyl-CoA + H2O (R07263, EC 4.1.3.36). Catalysed by naphthoate synthase: SEET0819_18625.
(7) 1,4-Dihydroxy-2-naphthoyl-CoA <=> 1,4-Dihydroxy-2-naphthoate. 1,4-Dihydroxy-2-naphthoyl-CoA + H2O <=> 1,4-Dihydroxy-2-naphthoate + CoA (R07262, EC 3.1.2.28). Catalysed by 1,4-dihydroxy-2-naphthoyl-CoA hydrolase: SEET0819_13470.
(8) 1,4-Dihydroxy-2-naphthoate + all-trans-Polyprenyl diphosphate <=> Demethylmenaquinol. all-trans-Polyprenyl diphosphate + 1,4-Dihydroxy-2-naphthoate <=> Demethylmenaquinol + Diphosphate + CO2 (R10757, EC 2.5.1.74). Catalysed by 1,4-dihydroxy-2-naphthoate polyprenyltransferase: SEET0819_04295.
(9) Demethylmenaquinol <=> Menaquinol. Demethylmenaquinol + S-Adenosyl-L-methionine <=> Menaquinol + S-Adenosyl-L-homocysteine (R09736, EC 2.1.1.163). Catalysed by demethylmenaquinone methyltransferase / 2-methoxy-6-polyprenyl-1,4-benzoquinol methylase: ubiE (SEET0819_03690).

[Ubiquinone biosynthesis, prokaryotes, chorismate (+ polyprenyl-PP) => ubiquinol (module M00117, complete in this genome)]
(1) Chorismate <=> 4-Hydroxybenzoate. 4-Hydroxybenzoate + Pyruvate <=> Chorismate (R01302, EC 4.1.3.40). Catalysed by chorismate lyase: ubiC (SEET0819_04980).
(2) 4-Hydroxybenzoate + all-trans-Polyprenyl diphosphate <=> 4-Hydroxy-3-polyprenylbenzoate. all-trans-Polyprenyl diphosphate + 4-Hydroxybenzoate <=> 4-Hydroxy-3-polyprenylbenzoate + Diphosphate (R05000, EC 2.5.1.39). Catalysed by 4-hydroxybenzoate polyprenyltransferase: ubiA (SEET0819_04985).
(3) 4-Hydroxy-3-polyprenylbenzoate <=> 2-Polyprenylphenol. 2-Polyprenylphenol + CO2 <=> 4-Hydroxy-3-polyprenylbenzoate (R04985, EC 4.1.1.98). Catalysed by 4-hydroxy-3-polyprenylbenzoate decarboxylase: SEET0819_03730; flavin prenyltransferase: SEET0819_18875, SEET0819_21440.
(4) 2-Polyprenylphenol <=> 2-Polyprenyl-6-hydroxyphenol. 2-Polyprenylphenol + NADPH + H+ + Oxygen <=> 2-Polyprenyl-6-hydroxyphenol + NADP+ + H2O (R08768, EC 1.14.13.240). Catalysed by 2-polyprenylphenol 6-hydroxylase: SEET0819_22260.
(5) 2-Polyprenyl-6-hydroxyphenol <=> 2-Polyprenyl-6-methoxyphenol. 2-Polyprenyl-6-hydroxyphenol + S-Adenosyl-L-methionine <=> 2-Polyprenyl-6-methoxyphenol + S-Adenosyl-L-homocysteine (R08769, EC 2.1.1.222). Catalysed by 2-polyprenyl-6-hydroxyphenyl methylase / 3-demethylubiquinone-9 3-methyltransferase: SEET0819_18470.
(6) 2-Polyprenyl-6-methoxyphenol <=> 2-Methoxy-6-all-trans-polyprenyl-1,4-benzoquinol. 2-Polyprenyl-6-methoxyphenol + Oxygen <=> 2-Methoxy-6-all-trans-polyprenyl-1,4-benzoquinol + H2O (R12658, EC 1.14.13.-). Catalysed by 2-octaprenyl-6-methoxyphenol hydroxylase: SEET0819_22265.
(7) 2-Methoxy-6-all-trans-polyprenyl-1,4-benzoquinol <=> 5-Methoxy-2-methyl-3-(all-trans-polyprenyl)benzene-1,4-diol. S-Adenosyl-L-methionine + 2-Methoxy-6-all-trans-polyprenyl-1,4-benzoquinol <=> S-Adenosyl-L-homocysteine + 5-Methoxy-2-methyl-3-(all-trans-polyprenyl)benzene-1,4-diol (R09737, EC 2.1.1.201). Catalysed by demethylmenaquinone methyltransferase / 2-methoxy-6-polyprenyl-1,4-benzoquinol methylase: ubiE.
(8) 5-Methoxy-2-methyl-3-(all-trans-polyprenyl)benzene-1,4-diol <=> 3-Demethylubiquinol. 5-Methoxy-2-methyl-3-(all-trans-polyprenyl)benzene-1,4-diol + Reduced acceptor + Oxygen <=> 3-Demethylubiquinol + Acceptor + H2O (R12067, EC 1.14.99.60). Catalysed by 3-demethoxyubiquinol 3-hydroxylase: ubiF (SEET0819_10325).
(9) 3-Demethylubiquinol <=> Ubiquinol. S-Adenosyl-L-methionine + 3-Demethylubiquinol <=> S-Adenosyl-L-homocysteine + Ubiquinol (R12657, EC 2.1.1.64). Catalysed by 2-polyprenyl-6-hydroxyphenyl methylase / 3-demethylubiquinone-9 3-methyltransferase: SEET0819_18470.

[C5 isoprenoid biosynthesis, non-mevalonate pathway (module M00096, complete in this genome)]
(1) D-Glyceraldehyde 3-phosphate + Pyruvate <=> 1-Deoxy-D-xylulose 5-phosphate. Pyruvate + D-Glyceraldehyde 3-phosphate <=> 1-Deoxy-D-xylulose 5-phosphate + CO2 (R05636, EC 2.2.1.7). Catalysed by 1-deoxy-D-xylulose-5-phosphate synthase: SEET0819_09065.
(2) 1-Deoxy-D-xylulose 5-phosphate <=> 2-C-Methyl-D-erythritol 4-phosphate. 2-C-Methyl-D-erythritol 4-phosphate + NADP+ <=> 1-Deoxy-D-xylulose 5-phosphate + NADPH + H+ (R05688, EC 1.1.1.267). Catalysed by 1-deoxy-D-xylulose-5-phosphate reductoisomerase: SEET0819_08030.
(3) 2-C-Methyl-D-erythritol 4-phosphate <=> 4-(Cytidine 5'-diphospho)-2-C-methyl-D-erythritol. 2-C-Methyl-D-erythritol 4-phosphate + CTP <=> 4-(Cytidine 5'-diphospho)-2-C-methyl-D-erythritol + Diphosphate (R05633, EC 2.7.7.60). Catalysed by 2-C-methyl-D-erythritol 4-phosphate cytidylyltransferase: SEET0819_21485.
(4) 4-(Cytidine 5'-diphospho)-2-C-methyl-D-erythritol <=> 2-Phospho-4-(cytidine 5'-diphospho)-2-C-methyl-D-erythritol. 4-(Cytidine 5'-diphospho)-2-C-methyl-D-erythritol + ATP <=> 2-Phospho-4-(cytidine 5'-diphospho)-2-C-methyl-D-erythritol + ADP (R05634, EC 2.7.1.148). Catalysed by 4-diphosphocytidyl-2-C-methyl-D-erythritol kinase: SEET0819_15640.
(5) 2-Phospho-4-(cytidine 5'-diphospho)-2-C-methyl-D-erythritol <=> 2-C-Methyl-D-erythritol 2,4-cyclodiphosphate. 2-Phospho-4-(cytidine 5'-diphospho)-2-C-methyl-D-erythritol <=> 2-C-Methyl-D-erythritol 2,4-cyclodiphosphate + CMP (R05637, EC 4.6.1.12). Catalysed by 2-C-methyl-D-erythritol 2,4-cyclodiphosphate synthase: ispF (SEET0819_21480).
(6) 2-C-Methyl-D-erythritol 2,4-cyclodiphosphate <=> 1-Hydroxy-2-methyl-2-butenyl 4-diphosphate. 2-C-Methyl-D-erythritol 2,4-cyclodiphosphate + 2 Reduced ferredoxin <=> 1-Hydroxy-2-methyl-2-butenyl 4-diphosphate + H2O + 2 Oxidized ferredoxin (R08689, EC 1.17.7.1). Catalysed by (E)-4-hydroxy-3-methylbut-2-enyl-diphosphate synthase: SEET0819_20060. Alternatively: 1-Hydroxy-2-methyl-2-butenyl 4-diphosphate + H2O + Oxidized flavodoxin <=> 2-C-Methyl-D-erythritol 2,4-cyclodiphosphate + Reduced flavodoxin (R10859, EC 1.17.7.3). Catalysed by (E)-4-hydroxy-3-methylbut-2-enyl-diphosphate synthase: SEET0819_20060.
(7) 1-Hydroxy-2-methyl-2-butenyl 4-diphosphate <=> Isopentenyl diphosphate. 1-Hydroxy-2-methyl-2-butenyl 4-diphosphate + 2 Reduced ferredoxin + 2 H+ <=> Isopentenyl diphosphate + 2 Oxidized ferredoxin + H2O (R05884, EC 1.17.7.4). Catalysed by 4-hydroxy-3-methylbut-2-en-1-yl diphosphate reductase: ispH (SEET0819_07140).
(8) Isopentenyl diphosphate <=> Dimethylallyl diphosphate (R01123, EC 5.3.3.2). Catalysed by isopentenyl-diphosphate Delta-isomerase: SEET0819_22170.

[Thiamine biosynthesis, prokaryotes, AIR (+ DXP/tyrosine) => TMP/TPP (module M00127, complete in this genome)]
(1) Sulfur-carrier protein <=> Adenylyl-[sulfur-carrier protein]. Sulfur-carrier protein + ATP <=> Adenylyl-[sulfur-carrier protein] + Diphosphate (R07459, EC 2.7.7.73). Catalysed by sulfur carrier protein ThiS adenylyltransferase: SEET0819_04605.
(2) Adenylyl-[sulfur-carrier protein] <=> Thiocarboxy-[sulfur-carrier protein]. [Enzyme]-S-sulfanylcysteine + Adenylyl-[sulfur-carrier protein] + Reduced acceptor <=> AMP + Thiocarboxy-[sulfur-carrier protein] + [Enzyme]-cysteine + Acceptor (R07461, EC 2.8.1.4). Catalysed by tRNA uracil 4-sulfurtransferase: SEET0819_09080.
(3) New starting compound: L-Tyrosine <=> Iminoglycine. L-Tyrosine + S-Adenosyl-L-methionine + Reduced acceptor <=> Iminoglycine + 4-Cresol + 5'-Deoxyadenosine + L-Methionine + Acceptor (R10246, EC 4.1.99.19). Catalysed by 2-iminoacetate synthase: thiH (SEET0819_04590).
(4) 1-Deoxy-D-xylulose 5-phosphate + Iminoglycine + Thiocarboxy-[sulfur-carrier protein] <=> 2-[(2R,5Z)-2-Carboxy-4-methylthiazol-5(2H)-ylidene]ethyl phosphate. 1-Deoxy-D-xylulose 5-phosphate + Iminoglycine + Thiocarboxy-[sulfur-carrier protein] <=> 2-[(2R,5Z)-2-Carboxy-4-methylthiazol-5(2H)-ylidene]ethyl phosphate + Sulfur-carrier protein + 2 H2O (R10247, EC 2.8.1.10). Catalysed by thiazole synthase: SEET0819_04595.
(5) 2-[(2R,5Z)-2-Carboxy-4-methylthiazol-5(2H)-ylidene]ethyl phosphate <=> 2-(2-Carboxy-4-methylthiazol-5-yl)ethyl phosphate. Reaction R09977. No gene is listed for this step.
(6) New starting compound: Aminoimidazole ribotide <=> 4-Amino-2-methyl-5-(phosphooxymethyl)pyrimidine. Aminoimidazole ribotide + S-Adenosyl-L-methionine <=> 4-Amino-2-methyl-5-(phosphooxymethyl)pyrimidine + 5'-Deoxyadenosine + L-Methionine + Formate + CO (R03472, EC 4.1.99.17). Catalysed by phosphomethylpyrimidine synthase: SEET0819_04615.
(7) 4-Amino-2-methyl-5-(phosphooxymethyl)pyrimidine <=> 4-Amino-5-hydroxymethyl-2-methylpyrimidine diphosphate. ATP + 4-Amino-2-methyl-5-(phosphooxymethyl)pyrimidine <=> ADP + 4-Amino-5-hydroxymethyl-2-methylpyrimidine diphosphate (R04509, EC 2.7.4.7). Catalysed by hydroxymethylpyrimidine/phosphomethylpyrimidine kinase: SEET0819_17900.
(8) 4-Amino-5-hydroxymethyl-2-methylpyrimidine diphosphate + 2-(2-Carboxy-4-methylthiazol-5-yl)ethyl phosphate <=> Thiamin monophosphate. 4-Amino-5-hydroxymethyl-2-methylpyrimidine diphosphate + 2-(2-Carboxy-4-methylthiazol-5-yl)ethyl phosphate <=> Thiamin monophosphate + Diphosphate + CO2 (R10712, EC 2.5.1.3). Catalysed by thiamine-phosphate pyrophosphorylase: SEET0819_04610.
(9) Thiamin monophosphate <=> Thiamin diphosphate. ATP + Thiamin monophosphate <=> ADP + Thiamin diphosphate (R00617, EC 2.7.4.16). Catalysed by thiamine-monophosphate kinase: SEET0819_09050.

[Deoxyribonucleotide biosynthesis, ADP/GDP/CDP/UDP => dATP/dGTP/dCTP/dUTP (module M00053, complete in this genome)]
(1) ADP <=> dADP. dADP + Thioredoxin disulfide + H2O <=> Thioredoxin + ADP (R02017, EC 1.17.4.1). Catalysed by ribonucleoside-diphosphate reductase alpha chain: SEET0819_18475, SEET0819_20850; ribonucleoside-diphosphate reductase beta chain: SEET0819_18480, SEET0819_20855.
(2) dADP <=> dATP. ATP + dADP <=> ADP + dATP (R01137, EC 2.7.4.6). Catalysed by nucleoside-diphosphate kinase: SEET0819_20080.
(3) New starting compound: GDP <=> dGDP. dGDP + Thioredoxin disulfide + H2O <=> GDP + Thioredoxin (R02019, EC 1.17.4.1). Catalysed by ribonucleoside-diphosphate reductase alpha chain: SEET0819_18475, SEET0819_20850; ribonucleoside-diphosphate reductase beta chain: SEET0819_18480, SEET0819_20855.
(4) dGDP <=> dGTP. ATP + dGDP <=> ADP + dGTP (R01857, EC 2.7.4.6). Catalysed by nucleoside-diphosphate kinase: SEET0819_20080.
(5) New starting compound: CDP <=> dCDP. dCDP + Thioredoxin disulfide + H2O <=> Thioredoxin + CDP (R02024, EC 1.17.4.1). Catalysed by ribonucleoside-diphosphate reductase alpha chain: SEET0819_18475, SEET0819_20850; ribonucleoside-diphosphate reductase beta chain: SEET0819_18480, SEET0819_20855.
(6) dCDP <=> dCTP. ATP + dCDP <=> ADP + dCTP (R02326, EC 2.7.4.6). Catalysed by nucleoside-diphosphate kinase: SEET0819_20080.
(7) New starting compound: UDP <=> dUDP. dUDP + Thioredoxin disulfide + H2O <=> Thioredoxin + UDP (R02018, EC 1.17.4.1). Catalysed by ribonucleoside-diphosphate reductase alpha chain: SEET0819_18475, SEET0819_20850; ribonucleoside-diphosphate reductase beta chain: SEET0819_18480, SEET0819_20855.
(8) dUDP <=> dUTP. ATP + dUDP <=> ADP + dUTP (R02331, EC 2.7.4.6). Catalysed by nucleoside-diphosphate kinase: SEET0819_20080.

[Gluconeogenesis, oxaloacetate => fructose-6P (module M00003, complete in this genome)]
(1) Oxaloacetate <=> Phosphoenolpyruvate. ATP + Oxaloacetate <=> ADP + Phosphoenolpyruvate + CO2 (R00341, EC 4.1.1.49). Catalysed by phosphoenolpyruvate carboxykinase (ATP): SEET0819_01095.
(2) Phosphoenolpyruvate <=> 2-Phospho-D-glycerate. Reaction R00658 (eno), as in step 9 of module M00001.
(3) 2-Phospho-D-glycerate <=> 3-Phospho-D-glycerate. Reaction R01518 (gpmA, SEET0819_02280, SEET0819_06835), as in step 8 of module M00001.
(4) 3-Phospho-D-glycerate <=> 3-Phospho-D-glyceroyl phosphate. Reaction R01512 (SEET0819_22325), as in step 7 of module M00001.
(5) 3-Phospho-D-glyceroyl phosphate <=> D-Glyceraldehyde 3-phosphate. Reaction R01061 (SEET0819_13100, SEET0819_17195), as in step 6 of module M00001.
(6) D-Glyceraldehyde 3-phosphate <=> Glycerone phosphate. Reaction R01015 (SEET0819_04250), as in step 5 of module M00001.
(7) Glycerone phosphate + D-Glyceraldehyde 3-phosphate <=> D-Fructose 1,6-bisphosphate. Reaction R01068 (SEET0819_22320, SEET0819_17875), as in step 4 of module M00001.
(8) D-Fructose 1,6-bisphosphate <=> D-Fructose 6-phosphate. D-Fructose 1,6-bisphosphate + H2O <=> D-Fructose 6-phosphate + Orthophosphate (R00762, EC 3.1.3.11). Catalysed by fructose-1,6-bisphosphatase II: SEET0819_04270; fructose-1,6-bisphosphatase I: SEET0819_05945.

[Siroheme biosynthesis, glutamyl-tRNA => siroheme (module M00846, complete in this genome)]
(1) L-Glutamyl-tRNA(Glu) <=> (S)-4-Amino-5-oxopentanoate. Reaction R04109 (hemA), as in step 2 of module M00121.
(2) (S)-4-Amino-5-oxopentanoate <=> 5-Aminolevulinate. Reaction R02272 (SEET0819_07940), as in step 3 of module M00121.
(3) 5-Aminolevulinate <=> Porphobilinogen. Reaction R00036 (SEET0819_08815), as in step 4 of module M00121.
(4) Porphobilinogen <=> Hydroxymethylbilane. Reaction R00084 (hemC), as in step 5 of module M00121.
(5) Hydroxymethylbilane <=> Uroporphyrinogen III. Reaction R03165 (hemD), as in step 6 of module M00121.
(6) Uroporphyrinogen III <=> Precorrin 2. 2 S-Adenosyl-L-methionine + Uroporphyrinogen III <=> 2 S-Adenosyl-L-homocysteine + Precorrin 2 (R03194, EC 2.1.1.107). Catalysed by uroporphyrin-III C-methyltransferase / precorrin-2 dehydrogenase / sirohydrochlorin ferrochelatase: cysG (SEET0819_00985); uroporphyrin-III C-methyltransferase: SEET0819_03535.
(7) Precorrin 2 <=> Sirohydrochlorin. Precorrin 2 + NAD+ <=> Sirohydrochlorin + NADH + H+ (R03947, EC 1.3.1.76). Catalysed by uroporphyrin-III C-methyltransferase / precorrin-2 dehydrogenase / sirohydrochlorin ferrochelatase: cysG.
(8) Sirohydrochlorin <=> Siroheme. Siroheme + 2 H+ <=> Fe2+ + Sirohydrochlorin (R02864, EC 4.99.1.4). Catalysed by uroporphyrin-III C-methyltransferase / precorrin-2 dehydrogenase / sirohydrochlorin ferrochelatase: cysG.

[Ubiquinone biosynthesis, O2-independent, prokaryotes, chorismate (+ polyprenyl-PP) => ubiquinol (module M00989, complete in this genome)]
(1) Chorismate <=> 4-Hydroxybenzoate. Reaction R01302 (ubiC), as in step 1 of module M00117.
(2) 4-Hydroxybenzoate + all-trans-Polyprenyl diphosphate <=> 4-Hydroxy-3-polyprenylbenzoate. Reaction R05000 (ubiA), as in step 2 of module M00117.
(3) 4-Hydroxy-3-polyprenylbenzoate <=> 2-Polyprenylphenol. Reaction R04985 (SEET0819_03730, SEET0819_18875, SEET0819_21440), as in step 3 of module M00117.
(4) 2-Polyprenylphenol <=> 2-Polyprenyl-6-hydroxyphenol. 2-Polyprenylphenol + Prephenate + Acceptor <=> 2-Polyprenyl-6-hydroxyphenol + Phenylpyruvate + CO2 + Reduced acceptor (R13439, EC 1.97.1.15). Catalysed by 2-(all-trans-polyprenyl)phenol 6-hydroxylase (prephenate) UbiU: SEET0819_23350; 2-(all-trans-polyprenyl)phenol 6-hydroxylase (prephenate) UbiV: SEET0819_23355.
(5) 2-Polyprenyl-6-hydroxyphenol <=> 2-Polyprenyl-6-methoxyphenol. Reaction R08769 (SEET0819_18470), as in step 5 of module M00117.
(6) 2-Polyprenyl-6-methoxyphenol <=> 2-Methoxy-6-all-trans-polyprenyl-1,4-benzoquinol. 2-Polyprenyl-6-methoxyphenol + Prephenate + Acceptor <=> 2-Methoxy-6-all-trans-polyprenyl-1,4-benzoquinol + Phenylpyruvate + CO2 + Reduced acceptor (R13440, EC 1.97.1.15). Catalysed by 2-(all-trans-polyprenyl)phenol 6-hydroxylase (prephenate) UbiU: SEET0819_23350; 2-(all-trans-polyprenyl)phenol 6-hydroxylase (prephenate) UbiV: SEET0819_23355.
(7) 2-Methoxy-6-all-trans-polyprenyl-1,4-benzoquinol <=> 5-Methoxy-2-methyl-3-(all-trans-polyprenyl)benzene-1,4-diol. Reaction R09737 (ubiE), as in step 7 of module M00117.
(8) 5-Methoxy-2-methyl-3-(all-trans-polyprenyl)benzene-1,4-diol <=> 3-Demethylubiquinol. 5-Methoxy-2-methyl-3-(all-trans-polyprenyl)benzene-1,4-diol + Prephenate + Acceptor <=> 3-Demethylubiquinol + Phenylpyruvate + CO2 + Reduced acceptor (R13441, EC 1.97.1.15). Catalysed by 2-(all-trans-polyprenyl)phenol 6-hydroxylase (prephenate) UbiU: SEET0819_23350; 2-(all-trans-polyprenyl)phenol 6-hydroxylase (prephenate) UbiV: SEET0819_23355.
(9) 3-Demethylubiquinol <=> Ubiquinol. Reaction R12657 (SEET0819_18470), as in step 9 of module M00117.

[PreQ1 biosynthesis, GTP => 7-Aminomethyl-7-deazaguanine (module M00988, complete in this genome)]
(1) GTP <=> Formamidopyrimidine nucleoside triphosphate. Reaction R00428 (folE), as in step 1 of module M00126.
(2) Formamidopyrimidine nucleoside triphosphate <=> 2,5-Diaminopyrimidine nucleoside triphosphate. Reaction R05046 (folE), as in step 2 of module M00126.
(3) 2,5-Diaminopyrimidine nucleoside triphosphate <=> 2,5-Diamino-6-(5'-triphosphoryl-3',4'-trihydroxy-2'-oxopentyl)-amino-4-oxopyrimidine. Reaction R05048 (folE), as in step 3 of module M00126.
(4) 2,5-Diamino-6-(5'-triphosphoryl-3',4'-trihydroxy-2'-oxopentyl)-amino-4-oxopyrimidine <=> 7,8-Dihydroneopterin 3'-triphosphate. Reaction R04639 (folE), as in step 4 of module M00126.
(5) 7,8-Dihydroneopterin 3'-triphosphate <=> 6-Carboxy-5,6,7,8-tetrahydropterin. 7,8-Dihydroneopterin 3'-triphosphate + H2O <=> 6-Carboxy-5,6,7,8-tetrahydropterin + Acetaldehyde + Triphosphate (R09959, EC 4.1.2.50). Catalysed by 6-pyruvoyltetrahydropterin/6-carboxytetrahydropterin synthase: SEET0819_06395, SEET0819_21580.
(6) 6-Carboxy-5,6,7,8-tetrahydropterin <=> 7-Carboxy-7-carbaguanine. 6-Carboxy-5,6,7,8-tetrahydropterin <=> 7-Carboxy-7-carbaguanine + Ammonia (R10002, EC 4.3.99.3). Catalysed by 7-carboxy-7-deazaguanine synthase: SEET0819_21590.
(7) 7-Carboxy-7-carbaguanine <=> 7-Cyano-7-carbaguanine. 2 ATP + Ammonia + 7-Carboxy-7-carbaguanine <=> 2 AMP + 2 Diphosphate + 7-Cyano-7-carbaguanine (R09978, EC 6.3.4.20). Catalysed by 7-cyano-7-deazaguanine synthase: SEET0819_09235.
(8) 7-Cyano-7-carbaguanine <=> 7-Aminomethyl-7-carbaguanine. 7-Aminomethyl-7-carbaguanine + 2 NADP+ <=> 7-Cyano-7-carbaguanine + 2 NADPH + 2 H+ (R07605, EC 1.7.1.13). Catalysed by 7-cyano-7-deazaguanine reductase: queF (SEET0819_21705).

[Shikimate pathway, phosphoenolpyruvate + erythrose-4P => chorismate (module M00022, complete in this genome)]
(1) Phosphoenolpyruvate + D-Erythrose 4-phosphate <=> 2-Dehydro-3-deoxy-D-arabino-heptonate 7-phosphate. Phosphoenolpyruvate + D-Erythrose 4-phosphate + H2O <=> 2-Dehydro-3-deoxy-D-arabino-heptonate 7-phosphate + Orthophosphate (R01826, EC 2.5.1.54). Catalysed by 3-deoxy-7-phosphoheptulonate synthase: SEET0819_10740, SEET0819_13375, SEET0819_20530.
(2) 2-Dehydro-3-deoxy-D-arabino-heptonate 7-phosphate <=> 3-Dehydroquinate. 2-Dehydro-3-deoxy-D-arabino-heptonate 7-phosphate <=> 3-Dehydroquinate + Orthophosphate (R03083, EC 4.2.3.4). Catalysed by 3-dehydroquinate synthase: aroB (SEET0819_01025).
(3) 3-Dehydroquinate <=> 3-Dehydroshikimate. 3-Dehydroquinate <=> 3-Dehydroshikimate + H2O (R03084, EC 4.2.1.10). Catalysed by 3-dehydroquinate dehydratase I: SEET0819_13435.
(4) 3-Dehydroshikimate <=> Shikimate. Shikimate + NADP+ <=> 3-Dehydroshikimate + NADPH + H+ (R02413, EC 1.1.1.25, 1.1.1.282). Catalysed by shikimate dehydrogenase: SEET0819_00615, SEET0819_03145; quinate/shikimate dehydrogenase: SEET0819_13440.
(5) Shikimate <=> Shikimate 3-phosphate. ATP + Shikimate <=> ADP + Shikimate 3-phosphate (R02412, EC 2.7.1.71). Catalysed by shikimate kinase: aroK (SEET0819_01030), aroL (SEET0819_08900).
(6) Shikimate 3-phosphate <=> 5-O-(1-Carboxyvinyl)-3-phosphoshikimate. Phosphoenolpyruvate + Shikimate 3-phosphate <=> Orthophosphate + 5-O-(1-Carboxyvinyl)-3-phosphoshikimate (R03460, EC 2.5.1.19). Catalysed by 3-phosphoshikimate 1-carboxyvinyltransferase: SEET0819_11805.
(7) 5-O-(1-Carboxyvinyl)-3-phosphoshikimate <=> Chorismate. 5-O-(1-Carboxyvinyl)-3-phosphoshikimate <=> Chorismate + Orthophosphate (R01714, EC 4.2.3.5). Catalysed by chorismate synthase: SEET0819_19020.

[Pyridoxal phosphate biosynthesis, erythrose-4P => pyridoxal-P (module M00124, complete in this genome)]
(1) D-Erythrose 4-phosphate <=> 4-Phospho-D-erythronate. D-Erythrose 4-phosphate + NAD+ + H2O <=> 4-Phospho-D-erythronate + NADH + H+ (R01825, EC 1.2.1.72). Catalysed by D-erythrose 4-phosphate dehydrogenase: gapA (SEET0819_22330).
(2) 4-Phospho-D-erythronate <=> 2-Oxo-3-hydroxy-4-phosphobutanoate. 4-Phospho-D-erythronate + NAD+ <=> 2-Oxo-3-hydroxy-4-phosphobutanoate + NADH + H+ (R04210, EC 1.1.1.290). Catalysed by erythronate-4-phosphate dehydrogenase: SEET0819_18950.
(3) 2-Oxo-3-hydroxy-4-phosphobutanoate <=> O-Phospho-4-hydroxy-L-threonine. O-Phospho-4-hydroxy-L-threonine + 2-Oxoglutarate <=> 2-Oxo-3-hydroxy-4-phosphobutanoate + L-Glutamate (R05085, EC 2.6.1.52). Catalysed by phosphoserine aminotransferase: SEET0819_11800.
(4) O-Phospho-4-hydroxy-L-threonine <=> 2-Amino-3-oxo-4-phosphonooxybutyrate. O-Phospho-4-hydroxy-L-threonine + NAD+ <=> 2-Amino-3-oxo-4-phosphonooxybutyrate + NADH + H+ (R05681, EC 1.1.1.262). Catalysed by 4-hydroxythreonine-4-phosphate dehydrogenase: pdxA (SEET0819_07340).
(5) 2-Amino-3-oxo-4-phosphonooxybutyrate <=> 3-Amino-2-oxopropyl phosphate. 2-Amino-3-oxo-4-phosphonooxybutyrate <=> 3-Amino-2-oxopropyl phosphate + CO2 (R07406, EC 1.1.1.262). Catalysed by 4-hydroxythreonine-4-phosphate dehydrogenase: pdxA.
(6) 3-Amino-2-oxopropyl phosphate <=> Pyridoxine phosphate. 3-Amino-2-oxopropyl phosphate + 1-Deoxy-D-xylulose 5-phosphate <=> Pyridoxine phosphate + Orthophosphate + 2 H2O (R05838, EC 2.6.99.2). Catalysed by pyridoxine 5-phosphate synthase: SEET0819_20340.
(7) Pyridoxine phosphate <=> Pyridoxal phosphate. Pyridoxine phosphate + Oxygen <=> Hydrogen peroxide + Pyridoxal phosphate (R00278, EC 1.4.3.5). Catalysed by pyridoxamine 5'-phosphate oxidase: SEET0819_13900.

[Lysine degradation, bacteria, L-lysine => succinate (module M00956, complete in this genome)]
(1) L-Lysine <=> Cadaverine. L-Lysine <=> Cadaverine + CO2 (R00462, EC 4.1.1.18). Catalysed by lysine decarboxylase: SEET0819_08100, SEET0819_20250.
(2) Cadaverine <=> 5-Aminopentanal. Cadaverine + 2-Oxoglutarate <=> 5-Aminopentanal + L-Glutamate (R12214, EC 2.6.1.82). Catalysed by putrescine aminotransferase: SEET0819_23100.
(3) 5-Aminopentanal <=> 5-Aminopentanoate. 5-Aminopentanal + NAD+ + H2O <=> 5-Aminopentanoate + NADH + H+ (R12215, EC 1.2.1.19). Catalysed by aminobutyraldehyde dehydrogenase: SEET0819_14685.
(4) 5-Aminopentanoate <=> 5-Oxopentanoate. 5-Aminopentanoate + 2-Oxoglutarate <=> 5-Oxopentanoate + L-Glutamate (R02274, EC 2.6.1.48). Catalysed by 4-aminobutyrate aminotransferase / (S)-3-amino-2-methylpropionate transaminase / 5-aminovalerate transaminase: SEET0819_20770.
(5) 5-Oxopentanoate <=> Glutarate. 5-Oxopentanoate + NAD+ + H2O <=> Glutarate + NADH + H+ (R02401, EC 1.2.1.20). Catalysed by succinate-semialdehyde dehydrogenase / glutarate-semialdehyde dehydrogenase: SEET0819_06515, gabD (SEET0819_20765).
(6) Glutarate + 2-Oxoglutarate <=> (S)-2-Hydroxyglutarate + Succinate. Glutarate + 2-Oxoglutarate + Oxygen <=> (S)-2-Hydroxyglutarate + Succinate + CO2 (R12216, EC 1.14.11.64). Catalysed by glutarate dioxygenase: SEET0819_20755.
(7) (S)-2-Hydroxyglutarate <=> 2-Oxoglutarate. (S)-2-Hydroxyglutarate + Quinone <=> 2-Oxoglutarate + Hydroquinone (R12217, EC 1.1.5.13). Catalysed by (S)-2-hydroxyglutarate dehydrogenase: SEET0819_20760.

[UDP-MurNAc biosynthesis, Fru-6P => UDP-MurNAc (module M00995, complete in this genome)]
(1) D-Fructose 6-phosphate <=> D-Glucosamine 6-phosphate. L-Glutamine + D-Fructose 6-phosphate <=> L-Glutamate + D-Glucosamine 6-phosphate (R00768, EC 2.6.1.16). Catalysed by glutamine---fructose-6-phosphate transaminase (isomerizing): SEET0819_03155.
(2) D-Glucosamine 6-phosphate <=> alpha-D-Glucosamine 1-phosphate. alpha-D-Glucosamine 1-phosphate <=> D-Glucosamine 6-phosphate (R02060, EC 5.4.2.10). Catalysed by phosphoglucosamine mutase: glmM (SEET0819_00070).
(3) alpha-D-Glucosamine 1-phosphate <=> N-Acetyl-alpha-D-glucosamine 1-phosphate. Acetyl-CoA + alpha-D-Glucosamine 1-phosphate <=> CoA + N-Acetyl-alpha-D-glucosamine 1-phosphate (R05332, EC 2.3.1.157). Catalysed by bifunctional UDP-N-acetylglucosamine pyrophosphorylase / glucosamine-1-phosphate N-acetyltransferase: glmU (SEET0819_03160).
(4) N-Acetyl-alpha-D-glucosamine 1-phosphate <=> UDP-N-acetyl-alpha-D-glucosamine. UTP + N-Acetyl-alpha-D-glucosamine 1-phosphate <=> Diphosphate + UDP-N-acetyl-alpha-D-glucosamine (R00416, EC 2.7.7.23). Catalysed by bifunctional UDP-N-acetylglucosamine pyrophosphorylase / glucosamine-1-phosphate N-acetyltransferase: glmU.
(5) UDP-N-acetyl-alpha-D-glucosamine <=> UDP-N-acetyl-3-(1-carboxyvinyl)-D-glucosamine. Phosphoenolpyruvate + UDP-N-acetyl-alpha-D-glucosamine <=> UDP-N-acetyl-3-(1-carboxyvinyl)-D-glucosamine + Orthophosphate (R00660, EC 2.5.1.7). Catalysed by UDP-N-acetylglucosamine 1-carboxyvinyltransferase: SEET0819_00140.
(6) UDP-N-acetyl-3-(1-carboxyvinyl)-D-glucosamine <=> UDP-N-acetylmuramate. UDP-N-acetylmuramate + NAD+ <=> UDP-N-acetyl-3-(1-carboxyvinyl)-D-glucosamine + NADH + H+ (R03191, EC 1.3.1.98). Catalysed by UDP-N-acetylmuramate dehydrogenase: murB (SEET0819_04495). Alternatively: UDP-N-acetylmuramate + NADP+ <=> UDP-N-acetyl-3-(1-carboxyvinyl)-D-glucosamine + NADPH + H+ (R03192, EC 1.3.1.98). Catalysed by UDP-N-acetylmuramate dehydrogenase: murB.

[Methylcitrate cycle (module M00982, complete in this genome)]
(1) Oxaloacetate + Propanoyl-CoA <=> 2-Methylcitrate. 2-Methylcitrate + CoA <=> Propanoyl-CoA + Oxaloacetate + H2O (R00931, EC 2.3.3.5). Catalysed by 2-methylcitrate synthase: SEET0819_08800.
(2) 2-Methylcitrate <=> 2-Methyl-trans-aconitate. Reaction R11263. No gene is listed for this step.
(3) 2-Methyl-trans-aconitate <=> (Z)-But-2-ene-1,2,3-tricarboxylate. Reaction R11264. No gene is listed for this step.
Alternative to steps 2-3: 2-Methylcitrate <=> (Z)-But-2-ene-1,2,3-tricarboxylate. 2-Methylcitrate <=> (Z)-But-2-ene-1,2,3-tricarboxylate + H2O (R04424, EC 4.2.1.79). Catalysed by 2-methylcitrate dehydratase: prpD (SEET0819_08805).
